Organism: Bos taurus
Category: Metabolite Pathway / Metabolic
Propagated by homology from SMP0032086

Summary
A triglyceride (TG, triacylglycerol, TAG, or triacylglyceride) is an ester derived from glycerol and three fatty acids. Triglycerides are the main constituents of body fat in humans and other animals, as well as vegetable fat. They are also present in the blood to enable the bidirectional transference of adipose fat and blood glucose from the liver, and are a major component of human skin oils (Wikipedia). De novo biosynthesis of triglycerides is also known as the phosphatidic acid pathway, and it is mainly associated with the liver and adipose tissue. All membrane-localized enzymes are coloured dark green in the image. First, dihydroxyacetone phosphate (or glycerone phosphate) from glycolysis is used by the cytosolic enzyme glycerol-3-phosphate dehydrogenase [NAD(+)] to synthesize sn-glycerol 3-phosphate. Second, the mitochondrial outer membrane enzyme glycerol-3-phosphate acyltransferase esterifies an acyl-group to the sn-1 position of sn-glycerol 3-phosphate to form 1-acyl-sn-glycerol 3-phosphate (lysophosphatidic acid or LPA). The next three steps are localized to the endoplasmic reticulum membrane. The enzyme 1-acyl-sn-glycerol-3-phosphate acyltransferase converts LPA into phosphatidic acid (1,2-diacyl-sn-glycerol 3-phosphate) by esterifying an acyl-group to the sn-2 position of the glycerol backbone. Next, magnesium-dependent phosphatidate phosphatase catalyzes the conversion of phosphatidic acid into diacylglycerol. Last, the enzyme diacylglycerol O-acyltransferase synthesizes triacylglycerol from diacylglycerol and a fatty acyl-CoA.

Reactions
1. NADH + Dihydroxyacetone phosphate + Hydrogen Ion => NAD + Glycerol 3-phosphate; enzyme: Glycerol-3-phosphate dehydrogenase [NAD(+)], cytoplasmic (GPD1)
2. Decanoyl-CoA + Glycerol 3-phosphate => Coenzyme A + LPA(10:0/0:0); enzyme: Dihydroxyacetone phosphate acyltransferase (GNPAT)
3. Transport: LPA(10:0/0:0) [Mitochondrial Outer Membrane] => LPA(10:0/0:0) [Endoplasmic Reticulum Membrane]
4. Isododecanoyl-CoA + LPA(10:0/0:0) => Coenzyme A + PA(10:0/i-12:0); enzyme: 1-acyl-sn-glycerol-3-phosphate acyltransferase alpha (AGPAT1)
5. Water + PA(10:0/i-12:0) => DG(10:0/i-12:0/0:0) + Phosphate; enzyme: Lipin 1 (LPIN1)
6. DG(10:0/i-12:0/0:0) + Isononadecanoyl-CoA => TG(10:0/i-12:0/i-19:0) + Coenzyme A; enzyme: Diacylglycerol O-acyltransferase 1 (DGAT1)

Linked pathways
Glycolysis via Dihydroxyacetone phosphate

Proteins
Glycerol-3-phosphate dehydrogenase [NAD(+)], cytoplasmic (GPD1, Q5EA88); Dihydroxyacetone phosphate acyltransferase (GNPAT, A4IF87); Lipin 1 (LPIN1, E1BPE8); Diacylglycerol O-acyltransferase 1 (DGAT1, Q8MK44); 1-acyl-sn-glycerol-3-phosphate acyltransferase alpha (AGPAT1, Q95JH2)

Metabolites
Coenzyme A; DG(10:0/i-12:0/0:0); Decanoyl-CoA; Dihydroxyacetone phosphate; Glycerol 3-phosphate; Hydrogen Ion; Isododecanoyl-CoA; Isononadecanoyl-CoA; LPA(10:0/0:0); NAD; NADH; PA(10:0/i-12:0); Phosphate; TG(10:0/i-12:0/i-19:0); Water

References
PMID 8944226, PMID 16305752, PMID 11860120, PMID 19393038, PMID 11827942, PMID 12077321

Pathway: De Novo Triacylglycerol Biosynthesis TG(10:0/i-12:0/i-19:0) (SMP0108848, PW109891)